Glycerolipid metabolism in an organism or community that the file does not name (part 3 of 13)
Subsystem of test (arendma/Crekapp), a genome-scale metabolic model of an organism or community that the file does not name. It holds 1638 reactions and 56 genes.

reaction | equation | compartment | EC | gene rule | PMID
omega-6 desaturase (18:2(9Z,12Z)/16:3(7Z,10Z,13Z)) (DGDG) (No2) | 0.0021259 prot_Q2HZ22 [cytosol] + 0.0021259 prot_O48663 [cytosol] + pmet_DGDGW6DS1829Z12Z1637Z10Z13Z [chloroplast] => Digalactosyldiacylglycerol (1-(9Z,12Z)-octadecadienoyl,2-(7Z,10Z,13Z)-hexadecatrienoyl, 18:2(9Z,12Z)/16:3(7Z,10Z,13Z)) [chloroplast] + Reduced ferredoxin [chloroplast] + 2 H2O [chloroplast] + 4 Nicotinamide adenine dinucleotide phosphate [chloroplast] | several | - | O48663 and Q2HZ22 | -
omega-6 desaturase (18:2(9Z,12Z)/16:3(7Z,10Z,13Z)) (DGDG) (No3) | 0.0021259 prot_Q2HZ22 [cytosol] + pmet_DGDGW6DS1829Z12Z1637Z10Z13Z [chloroplast] => Digalactosyldiacylglycerol (1-(9Z,12Z)-octadecadienoyl,2-(7Z,10Z,13Z)-hexadecatrienoyl, 18:2(9Z,12Z)/16:3(7Z,10Z,13Z)) [chloroplast] + Reduced ferredoxin [chloroplast] + 2 H2O [chloroplast] + 4 Nicotinamide adenine dinucleotide phosphate [chloroplast] | several | - | Q2HZ22 | -
omega-6 desaturase (18:2(9Z,12Z)/16:3(7Z,10Z,13Z)) (DGDG) (No4) | 0.0021259 prot_Q2HZ24 [cytosol] + 0.0021259 prot_O48663 [cytosol] + pmet_DGDGW6DS1829Z12Z1637Z10Z13Z [chloroplast] => Digalactosyldiacylglycerol (1-(9Z,12Z)-octadecadienoyl,2-(7Z,10Z,13Z)-hexadecatrienoyl, 18:2(9Z,12Z)/16:3(7Z,10Z,13Z)) [chloroplast] + Reduced ferredoxin [chloroplast] + 2 H2O [chloroplast] + 4 Nicotinamide adenine dinucleotide phosphate [chloroplast] | several | - | O48663 | -
omega-6 desaturase (18:2(9Z,12Z)/16:3(7Z,10Z,13Z)) (DGDG) (No5) | 0.0021259 prot_Q2HZ24 [cytosol] + pmet_DGDGW6DS1829Z12Z1637Z10Z13Z [chloroplast] => Digalactosyldiacylglycerol (1-(9Z,12Z)-octadecadienoyl,2-(7Z,10Z,13Z)-hexadecatrienoyl, 18:2(9Z,12Z)/16:3(7Z,10Z,13Z)) [chloroplast] + Reduced ferredoxin [chloroplast] + 2 H2O [chloroplast] + 4 Nicotinamide adenine dinucleotide phosphate [chloroplast] | several | - | - | -
omega-6 desaturase (18:2(9Z,12Z)/16:3(7Z,10Z,13Z)) (DGDG) (No6) | 0.0021259 prot_Q2HZ23 [cytosol] + 0.0021259 prot_O48663 [cytosol] + pmet_DGDGW6DS1829Z12Z1637Z10Z13Z [chloroplast] => Digalactosyldiacylglycerol (1-(9Z,12Z)-octadecadienoyl,2-(7Z,10Z,13Z)-hexadecatrienoyl, 18:2(9Z,12Z)/16:3(7Z,10Z,13Z)) [chloroplast] + Reduced ferredoxin [chloroplast] + 2 H2O [chloroplast] + 4 Nicotinamide adenine dinucleotide phosphate [chloroplast] | several | - | O48663 and Q2HZ24 | -
omega-6 desaturase (18:2(9Z,12Z)/16:3(7Z,10Z,13Z)) (DGDG) (No7) | 0.0021259 prot_Q2HZ23 [cytosol] + pmet_DGDGW6DS1829Z12Z1637Z10Z13Z [chloroplast] => Digalactosyldiacylglycerol (1-(9Z,12Z)-octadecadienoyl,2-(7Z,10Z,13Z)-hexadecatrienoyl, 18:2(9Z,12Z)/16:3(7Z,10Z,13Z)) [chloroplast] + Reduced ferredoxin [chloroplast] + 2 H2O [chloroplast] + 4 Nicotinamide adenine dinucleotide phosphate [chloroplast] | several | - | Q2HZ24 | -
omega-3 desaturase (18:1(9Z)/16:3(7Z,10Z,13Z)) (DGDG) (No2) | 0.018519 prot_Q2HZ22 [cytosol] + pmet_DGDGW3DS1819Z1637Z10Z13Z [chloroplast] + 0.018519 prot_A8HMC4 [cytosol] => Digalactosyldiacylglycerol (1-(9Z)-octadecenoyl,2-(7Z,10Z,13Z)-hexadecatrienoyl, 18:1(9Z)/16:3(7Z,10Z,13Z)) [chloroplast] + Reduced ferredoxin [chloroplast] + 2 H2O [chloroplast] + 4 Nicotinamide adenine dinucleotide phosphate [chloroplast] | several | - | A8HMC4 and Q2HZ22 | -
omega-3 desaturase (18:1(9Z)/16:3(7Z,10Z,13Z)) (DGDG) (No3) | 0.018519 prot_Q2HZ24 [cytosol] + pmet_DGDGW3DS1819Z1637Z10Z13Z [chloroplast] + 0.018519 prot_A8HMC4 [cytosol] => Digalactosyldiacylglycerol (1-(9Z)-octadecenoyl,2-(7Z,10Z,13Z)-hexadecatrienoyl, 18:1(9Z)/16:3(7Z,10Z,13Z)) [chloroplast] + Reduced ferredoxin [chloroplast] + 2 H2O [chloroplast] + 4 Nicotinamide adenine dinucleotide phosphate [chloroplast] | several | - | A8HMC4 | -
omega-3 desaturase (18:1(9Z)/16:3(7Z,10Z,13Z)) (DGDG) (No4) | 0.018519 prot_Q2HZ23 [cytosol] + pmet_DGDGW3DS1819Z1637Z10Z13Z [chloroplast] + 0.018519 prot_A8HMC4 [cytosol] => Digalactosyldiacylglycerol (1-(9Z)-octadecenoyl,2-(7Z,10Z,13Z)-hexadecatrienoyl, 18:1(9Z)/16:3(7Z,10Z,13Z)) [chloroplast] + Reduced ferredoxin [chloroplast] + 2 H2O [chloroplast] + 4 Nicotinamide adenine dinucleotide phosphate [chloroplast] | several | - | A8HMC4 and Q2HZ24 | -
omega-6 desaturase (18:2(9Z,12Z)/16:2(7Z,10Z)) (DGDG) (arm) | Digalactosyldiacylglycerol (1-(9Z)-octadecenoyl,2-(7Z,10Z)-hexadecadienoyl, 18:1(9Z)/16:2(7Z,10Z)) + Oxidized ferredoxin + 4 Nicotinamide adenine dinucleotide phosphate - reduced + O2 => pmet_DGDGW6DS1829Z12Z1627Z10Z1 | chloroplast | - | (O48663 and A0A2K3CTD8) or (A0A2K3DQ46 and A0A2K3CTD8) or (O48663 and Q2HZ22) or (A0A2K3DQ46 and Q2HZ22) or (O48663 and Q2HZ21) or (A0A2K3DQ46 and Q2HZ21) or (O48663 and Q2HZ24) or (A0A2K3DQ46 and Q2HZ24) or (O48663 and Q2HZ23) or (A0A2K3DQ46 and Q2HZ23) | -
omega-6 desaturase (18:2(9Z,12Z)/16:2(7Z,10Z)) (DGDG) (No1) | 0.0021259 prot_O48663 [cytosol] + pmet_DGDGW6DS1829Z12Z1627Z10Z1 [chloroplast] => Digalactosyldiacylglycerol (1-(9Z,12Z)-octadecadienoyl,2-(7Z,10Z)-hexadecadienoyl, 18:2(9Z,12Z)/16:2(7Z,10Z)) [chloroplast] + Reduced ferredoxin [chloroplast] + 2 H2O [chloroplast] + 4 Nicotinamide adenine dinucleotide phosphate [chloroplast] | several | - | O48663 | -
digalatcosyldiacylglycerol 16-carbon delta4-desaturase (18:2(9Z,12Z)/16:3(4Z,7Z,10Z)) | Digalactosyldiacylglycerol (1-(9Z,12Z)-octadecadienoyl,2-(7Z,10Z)-hexadecadienoyl, 18:2(9Z,12Z)/16:2(7Z,10Z)) + Oxidized ferredoxin + 4 Nicotinamide adenine dinucleotide phosphate - reduced + O2 => Digalactosyldiacylglycerol (1-(9Z,12Z)-octadecadienoyl,2-(4Z,7Z,10Z)-hexadecatrienoyl, 18:2(9Z,12Z)/16:3(4Z,7Z,10Z)) + Reduced ferredoxin + 2 H2O + 4 Nicotinamide adenine dinucleotide phosphate | chloroplast | - | A0A2K3CTD8 or Q2HZ22 or Q2HZ21 or Q2HZ24 or Q2HZ23 | -
digalactosyl-diacylglycerol galactohydrolase (18:2(9Z,12Z)/16:2(7Z,10)) (No1) | Digalactosyldiacylglycerol (1-(9Z,12Z)-octadecadienoyl,2-(7Z,10Z)-hexadecadienoyl, 18:2(9Z,12Z)/16:2(7Z,10Z)) [chloroplast] + H2O [chloroplast] + 7.6947e-05 prot_A0A2K3E6D1 [cytosol] => D-Galactose [chloroplast] + Monogalactosyldiacylglycerol (1-(9Z,12Z)-octadecadienoyl,2-(7Z,10Z)-hexadecadienoyl, 18:2(9Z,12Z)/16:2(7Z,10Z)) [chloroplast] | several | - | A0A2K3E6D1 | -
omega-3 desaturase (18:2(9Z,12Z)/16:3(7Z,10Z,13Z)) (DGDG) (arm) | Digalactosyldiacylglycerol (1-(9Z,12Z)-octadecadienoyl,2-(7Z,10Z)-hexadecadienoyl, 18:2(9Z,12Z)/16:2(7Z,10Z)) + Oxidized ferredoxin + 4 Nicotinamide adenine dinucleotide phosphate - reduced + O2 => pmet_DGDGW3DS1829Z12Z1637Z10Z13Z | chloroplast | - | (A8HMC4 and A0A2K3CTD8) or (A8HMC4 and Q2HZ22) or (A8HMC4 and Q2HZ21) or (A8HMC4 and Q2HZ24) or (A8HMC4 and Q2HZ23) | -
omega-3 desaturase (18:2(9Z,12Z)/16:3(7Z,10Z,13Z)) (DGDG) (No1) | 0.018519 prot_A8HMC4 [cytosol] + pmet_DGDGW3DS1829Z12Z1637Z10Z13Z [chloroplast] => Digalactosyldiacylglycerol (1-(9Z,12Z)-octadecadienoyl,2-(7Z,10Z,13Z)-hexadecatrienoyl, 18:2(9Z,12Z)/16:3(7Z,10Z,13Z)) [chloroplast] + Reduced ferredoxin [chloroplast] + 2 H2O [chloroplast] + 4 Nicotinamide adenine dinucleotide phosphate [chloroplast] | several | - | A8HMC4 | -
omega-3 desaturase (18:2(9Z,12Z)/16:3(7Z,10Z,13Z)) (DGDG) (No2) | 0.018519 prot_Q2HZ22 [cytosol] + 0.018519 prot_A8HMC4 [cytosol] + pmet_DGDGW3DS1829Z12Z1637Z10Z13Z [chloroplast] => Digalactosyldiacylglycerol (1-(9Z,12Z)-octadecadienoyl,2-(7Z,10Z,13Z)-hexadecatrienoyl, 18:2(9Z,12Z)/16:3(7Z,10Z,13Z)) [chloroplast] + Reduced ferredoxin [chloroplast] + 2 H2O [chloroplast] + 4 Nicotinamide adenine dinucleotide phosphate [chloroplast] | several | - | A8HMC4 and Q2HZ22 | -
omega-3 desaturase (18:2(9Z,12Z)/16:3(7Z,10Z,13Z)) (DGDG) (No3) | 0.018519 prot_Q2HZ24 [cytosol] + 0.018519 prot_A8HMC4 [cytosol] + pmet_DGDGW3DS1829Z12Z1637Z10Z13Z [chloroplast] => Digalactosyldiacylglycerol (1-(9Z,12Z)-octadecadienoyl,2-(7Z,10Z,13Z)-hexadecatrienoyl, 18:2(9Z,12Z)/16:3(7Z,10Z,13Z)) [chloroplast] + Reduced ferredoxin [chloroplast] + 2 H2O [chloroplast] + 4 Nicotinamide adenine dinucleotide phosphate [chloroplast] | several | - | A8HMC4 | -
omega-3 desaturase (18:2(9Z,12Z)/16:3(7Z,10Z,13Z)) (DGDG) (No4) | 0.018519 prot_Q2HZ23 [cytosol] + 0.018519 prot_A8HMC4 [cytosol] + pmet_DGDGW3DS1829Z12Z1637Z10Z13Z [chloroplast] => Digalactosyldiacylglycerol (1-(9Z,12Z)-octadecadienoyl,2-(7Z,10Z,13Z)-hexadecatrienoyl, 18:2(9Z,12Z)/16:3(7Z,10Z,13Z)) [chloroplast] + Reduced ferredoxin [chloroplast] + 2 H2O [chloroplast] + 4 Nicotinamide adenine dinucleotide phosphate [chloroplast] | several | - | A8HMC4 and Q2HZ24 | -
omega-3 desaturase (18:3(9Z,12Z,15Z)/16:2(7Z,10Z)) (DGDG) (arm) | Digalactosyldiacylglycerol (1-(9Z,12Z)-octadecadienoyl,2-(7Z,10Z)-hexadecadienoyl, 18:2(9Z,12Z)/16:2(7Z,10Z)) + Oxidized ferredoxin + 4 Nicotinamide adenine dinucleotide phosphate - reduced + O2 => pmet_DGDGW3DS1839Z12Z15Z1627Z10Z | chloroplast | - | (A8HMC4 and A0A2K3CTD8) or (A8HMC4 and Q2HZ22) or (A8HMC4 and Q2HZ21) or (A8HMC4 and Q2HZ24) or (A8HMC4 and Q2HZ23) | -
omega-3 desaturase (18:3(9Z,12Z,15Z)/16:2(7Z,10Z)) (DGDG) (No1) | 0.018519 prot_A8HMC4 [cytosol] + pmet_DGDGW3DS1839Z12Z15Z1627Z10Z [chloroplast] => Digalactosyldiacylglycerol (1-(9Z,12Z,15Z)-octadecatrienoyl,2-(7Z,10Z)-hexadecadienoyl, 18:3(9Z,12Z,15Z)/16:2(7Z,10Z)) [chloroplast] + Reduced ferredoxin [chloroplast] + 2 H2O [chloroplast] + 4 Nicotinamide adenine dinucleotide phosphate [chloroplast] | several | - | A8HMC4 | -
digalatcosyldiacylglycerol 16-carbon delta4-desaturase (18:3(9Z,12Z,15Z)/16:3(4Z,7Z,10Z)) | Digalactosyldiacylglycerol (1-(9Z,12Z,15Z)-octadecatrienoyl,2-(7Z,10Z)-hexadecadienoyl, 18:3(9Z,12Z,15Z)/16:2(7Z,10Z)) + Oxidized ferredoxin + 4 Nicotinamide adenine dinucleotide phosphate - reduced + O2 => Digalactosyldiacylglycerol (1-(9Z,12Z,15Z)-octadecatrienoyl,2-(4Z,7Z,10Z)-hexadecatrienoyl, 18:3(9Z,12Z,15Z)/16:3(4Z,7Z,10Z)) + Reduced ferredoxin + 2 H2O + 4 Nicotinamide adenine dinucleotide phosphate | chloroplast | - | A0A2K3CTD8 or Q2HZ22 or Q2HZ21 or Q2HZ24 or Q2HZ23 | -
digalactosyl-diacylglycerol galactohydrolase (18:3(9Z,12Z,15Z)/16:2(7Z,10)) (No1) | Digalactosyldiacylglycerol (1-(9Z,12Z,15Z)-octadecatrienoyl,2-(7Z,10Z)-hexadecadienoyl, 18:3(9Z,12Z,15Z)/16:2(7Z,10Z)) [chloroplast] + H2O [chloroplast] + 7.6947e-05 prot_A0A2K3E6D1 [cytosol] => D-Galactose [chloroplast] + Monogalactosyldiacylglycerol (1-(9Z,12Z,15Z)-octadecatrienoyl,2-(7Z,10Z)-hexadecadienoyl, 18:3(9Z,12Z,15Z)/16:2(7Z,10Z)) [chloroplast] | several | - | A0A2K3E6D1 | -
omega-3 desaturase (18:3(9Z,12Z,15Z)/16:3(7Z,10Z,13Z)) (DGDG) (arm) | Digalactosyldiacylglycerol (1-(9Z,12Z,15Z)-octadecatrienoyl,2-(7Z,10Z)-hexadecadienoyl, 18:3(9Z,12Z,15Z)/16:2(7Z,10Z)) + Oxidized ferredoxin + 4 Nicotinamide adenine dinucleotide phosphate - reduced + O2 => pmet_DGDGW3DS1839Z12Z15Z1637Z10Z13Z2 | chloroplast | - | (A8HMC4 and A0A2K3CTD8) or (A8HMC4 and Q2HZ22) or (A8HMC4 and Q2HZ21) or (A8HMC4 and Q2HZ24) or (A8HMC4 and Q2HZ23) | -
omega-3 desaturase (18:3(9Z,12Z,15Z)/16:3(7Z,10Z,13Z)) (DGDG) (No1) | 0.018519 prot_A8HMC4 [cytosol] + pmet_DGDGW3DS1839Z12Z15Z1637Z10Z13Z2 [chloroplast] => Digalactosyldiacylglycerol (1-(9Z,12Z,15Z)-octadecatrienoyl,2-(7Z,10Z,13Z)-hexadecatrienoyl, 18:3(9Z,12Z,15Z)/16:3(7Z,10Z,13Z)) [chloroplast] + Reduced ferredoxin [chloroplast] + 2 H2O [chloroplast] + 4 Nicotinamide adenine dinucleotide phosphate [chloroplast] | several | - | A8HMC4 | -
omega-3 desaturase (18:3(9Z,12Z,15Z)/16:3(7Z,10Z,13Z)) (DGDG) (No2) | 0.018519 prot_Q2HZ22 [cytosol] + 0.018519 prot_A8HMC4 [cytosol] + pmet_DGDGW3DS1839Z12Z15Z1637Z10Z13Z2 [chloroplast] => Digalactosyldiacylglycerol (1-(9Z,12Z,15Z)-octadecatrienoyl,2-(7Z,10Z,13Z)-hexadecatrienoyl, 18:3(9Z,12Z,15Z)/16:3(7Z,10Z,13Z)) [chloroplast] + Reduced ferredoxin [chloroplast] + 2 H2O [chloroplast] + 4 Nicotinamide adenine dinucleotide phosphate [chloroplast] | several | - | A8HMC4 and Q2HZ22 | -
omega-3 desaturase (18:3(9Z,12Z,15Z)/16:3(7Z,10Z,13Z)) (DGDG) (No3) | 0.018519 prot_Q2HZ24 [cytosol] + 0.018519 prot_A8HMC4 [cytosol] + pmet_DGDGW3DS1839Z12Z15Z1637Z10Z13Z2 [chloroplast] => Digalactosyldiacylglycerol (1-(9Z,12Z,15Z)-octadecatrienoyl,2-(7Z,10Z,13Z)-hexadecatrienoyl, 18:3(9Z,12Z,15Z)/16:3(7Z,10Z,13Z)) [chloroplast] + Reduced ferredoxin [chloroplast] + 2 H2O [chloroplast] + 4 Nicotinamide adenine dinucleotide phosphate [chloroplast] | several | - | A8HMC4 | -
omega-3 desaturase (18:3(9Z,12Z,15Z)/16:3(7Z,10Z,13Z)) (DGDG) (No4) | 0.018519 prot_Q2HZ23 [cytosol] + 0.018519 prot_A8HMC4 [cytosol] + pmet_DGDGW3DS1839Z12Z15Z1637Z10Z13Z2 [chloroplast] => Digalactosyldiacylglycerol (1-(9Z,12Z,15Z)-octadecatrienoyl,2-(7Z,10Z,13Z)-hexadecatrienoyl, 18:3(9Z,12Z,15Z)/16:3(7Z,10Z,13Z)) [chloroplast] + Reduced ferredoxin [chloroplast] + 2 H2O [chloroplast] + 4 Nicotinamide adenine dinucleotide phosphate [chloroplast] | several | - | A8HMC4 and Q2HZ24 | -
omega-3 desaturase (18:3(9Z,12Z,15Z)/16:2(7Z,10Z)) (DGDG) (No2) | 0.018519 prot_Q2HZ22 [cytosol] + 0.018519 prot_A8HMC4 [cytosol] + pmet_DGDGW3DS1839Z12Z15Z1627Z10Z [chloroplast] => Digalactosyldiacylglycerol (1-(9Z,12Z,15Z)-octadecatrienoyl,2-(7Z,10Z)-hexadecadienoyl, 18:3(9Z,12Z,15Z)/16:2(7Z,10Z)) [chloroplast] + Reduced ferredoxin [chloroplast] + 2 H2O [chloroplast] + 4 Nicotinamide adenine dinucleotide phosphate [chloroplast] | several | - | A8HMC4 and Q2HZ22 | -
omega-3 desaturase (18:3(9Z,12Z,15Z)/16:2(7Z,10Z)) (DGDG) (No3) | 0.018519 prot_Q2HZ24 [cytosol] + 0.018519 prot_A8HMC4 [cytosol] + pmet_DGDGW3DS1839Z12Z15Z1627Z10Z [chloroplast] => Digalactosyldiacylglycerol (1-(9Z,12Z,15Z)-octadecatrienoyl,2-(7Z,10Z)-hexadecadienoyl, 18:3(9Z,12Z,15Z)/16:2(7Z,10Z)) [chloroplast] + Reduced ferredoxin [chloroplast] + 2 H2O [chloroplast] + 4 Nicotinamide adenine dinucleotide phosphate [chloroplast] | several | - | A8HMC4 | -
omega-3 desaturase (18:3(9Z,12Z,15Z)/16:2(7Z,10Z)) (DGDG) (No4) | 0.018519 prot_Q2HZ23 [cytosol] + 0.018519 prot_A8HMC4 [cytosol] + pmet_DGDGW3DS1839Z12Z15Z1627Z10Z [chloroplast] => Digalactosyldiacylglycerol (1-(9Z,12Z,15Z)-octadecatrienoyl,2-(7Z,10Z)-hexadecadienoyl, 18:3(9Z,12Z,15Z)/16:2(7Z,10Z)) [chloroplast] + Reduced ferredoxin [chloroplast] + 2 H2O [chloroplast] + 4 Nicotinamide adenine dinucleotide phosphate [chloroplast] | several | - | A8HMC4 and Q2HZ24 | -
omega-6 desaturase (18:2(9Z,12Z)/16:2(7Z,10Z)) (DGDG) (No2) | 0.0021259 prot_Q2HZ22 [cytosol] + 0.0021259 prot_O48663 [cytosol] + pmet_DGDGW6DS1829Z12Z1627Z10Z1 [chloroplast] => Digalactosyldiacylglycerol (1-(9Z,12Z)-octadecadienoyl,2-(7Z,10Z)-hexadecadienoyl, 18:2(9Z,12Z)/16:2(7Z,10Z)) [chloroplast] + Reduced ferredoxin [chloroplast] + 2 H2O [chloroplast] + 4 Nicotinamide adenine dinucleotide phosphate [chloroplast] | several | - | O48663 and Q2HZ22 | -
omega-6 desaturase (18:2(9Z,12Z)/16:2(7Z,10Z)) (DGDG) (No3) | 0.0021259 prot_Q2HZ22 [cytosol] + pmet_DGDGW6DS1829Z12Z1627Z10Z1 [chloroplast] => Digalactosyldiacylglycerol (1-(9Z,12Z)-octadecadienoyl,2-(7Z,10Z)-hexadecadienoyl, 18:2(9Z,12Z)/16:2(7Z,10Z)) [chloroplast] + Reduced ferredoxin [chloroplast] + 2 H2O [chloroplast] + 4 Nicotinamide adenine dinucleotide phosphate [chloroplast] | several | - | Q2HZ22 | -
omega-6 desaturase (18:2(9Z,12Z)/16:2(7Z,10Z)) (DGDG) (No4) | 0.0021259 prot_Q2HZ24 [cytosol] + 0.0021259 prot_O48663 [cytosol] + pmet_DGDGW6DS1829Z12Z1627Z10Z1 [chloroplast] => Digalactosyldiacylglycerol (1-(9Z,12Z)-octadecadienoyl,2-(7Z,10Z)-hexadecadienoyl, 18:2(9Z,12Z)/16:2(7Z,10Z)) [chloroplast] + Reduced ferredoxin [chloroplast] + 2 H2O [chloroplast] + 4 Nicotinamide adenine dinucleotide phosphate [chloroplast] | several | - | O48663 | -
omega-6 desaturase (18:2(9Z,12Z)/16:2(7Z,10Z)) (DGDG) (No5) | 0.0021259 prot_Q2HZ24 [cytosol] + pmet_DGDGW6DS1829Z12Z1627Z10Z1 [chloroplast] => Digalactosyldiacylglycerol (1-(9Z,12Z)-octadecadienoyl,2-(7Z,10Z)-hexadecadienoyl, 18:2(9Z,12Z)/16:2(7Z,10Z)) [chloroplast] + Reduced ferredoxin [chloroplast] + 2 H2O [chloroplast] + 4 Nicotinamide adenine dinucleotide phosphate [chloroplast] | several | - | - | -
omega-6 desaturase (18:2(9Z,12Z)/16:2(7Z,10Z)) (DGDG) (No6) | 0.0021259 prot_Q2HZ23 [cytosol] + 0.0021259 prot_O48663 [cytosol] + pmet_DGDGW6DS1829Z12Z1627Z10Z1 [chloroplast] => Digalactosyldiacylglycerol (1-(9Z,12Z)-octadecadienoyl,2-(7Z,10Z)-hexadecadienoyl, 18:2(9Z,12Z)/16:2(7Z,10Z)) [chloroplast] + Reduced ferredoxin [chloroplast] + 2 H2O [chloroplast] + 4 Nicotinamide adenine dinucleotide phosphate [chloroplast] | several | - | O48663 and Q2HZ24 | -
omega-6 desaturase (18:2(9Z,12Z)/16:2(7Z,10Z)) (DGDG) (No7) | 0.0021259 prot_Q2HZ23 [cytosol] + pmet_DGDGW6DS1829Z12Z1627Z10Z1 [chloroplast] => Digalactosyldiacylglycerol (1-(9Z,12Z)-octadecadienoyl,2-(7Z,10Z)-hexadecadienoyl, 18:2(9Z,12Z)/16:2(7Z,10Z)) [chloroplast] + Reduced ferredoxin [chloroplast] + 2 H2O [chloroplast] + 4 Nicotinamide adenine dinucleotide phosphate [chloroplast] | several | - | Q2HZ24 | -
omega-6 desaturase (18:1(9Z)/16:2(7Z,10Z)) (DGDG) (No2) | 0.0021259 prot_Q2HZ22 [cytosol] + 0.0021259 prot_O48663 [cytosol] + pmet_DGDGW6DS1819Z1627Z10Z [chloroplast] => Digalactosyldiacylglycerol (1-(9Z)-octadecenoyl,2-(7Z,10Z)-hexadecadienoyl, 18:1(9Z)/16:2(7Z,10Z)) [chloroplast] + Reduced ferredoxin [chloroplast] + 2 H2O [chloroplast] + 4 Nicotinamide adenine dinucleotide phosphate [chloroplast] | several | - | O48663 and Q2HZ22 | -
omega-6 desaturase (18:1(9Z)/16:2(7Z,10Z)) (DGDG) (No3) | 0.0021259 prot_Q2HZ22 [cytosol] + pmet_DGDGW6DS1819Z1627Z10Z [chloroplast] => Digalactosyldiacylglycerol (1-(9Z)-octadecenoyl,2-(7Z,10Z)-hexadecadienoyl, 18:1(9Z)/16:2(7Z,10Z)) [chloroplast] + Reduced ferredoxin [chloroplast] + 2 H2O [chloroplast] + 4 Nicotinamide adenine dinucleotide phosphate [chloroplast] | several | - | Q2HZ22 | -
omega-6 desaturase (18:1(9Z)/16:2(7Z,10Z)) (DGDG) (No4) | 0.0021259 prot_Q2HZ24 [cytosol] + 0.0021259 prot_O48663 [cytosol] + pmet_DGDGW6DS1819Z1627Z10Z [chloroplast] => Digalactosyldiacylglycerol (1-(9Z)-octadecenoyl,2-(7Z,10Z)-hexadecadienoyl, 18:1(9Z)/16:2(7Z,10Z)) [chloroplast] + Reduced ferredoxin [chloroplast] + 2 H2O [chloroplast] + 4 Nicotinamide adenine dinucleotide phosphate [chloroplast] | several | - | O48663 | -
omega-6 desaturase (18:1(9Z)/16:2(7Z,10Z)) (DGDG) (No5) | 0.0021259 prot_Q2HZ24 [cytosol] + pmet_DGDGW6DS1819Z1627Z10Z [chloroplast] => Digalactosyldiacylglycerol (1-(9Z)-octadecenoyl,2-(7Z,10Z)-hexadecadienoyl, 18:1(9Z)/16:2(7Z,10Z)) [chloroplast] + Reduced ferredoxin [chloroplast] + 2 H2O [chloroplast] + 4 Nicotinamide adenine dinucleotide phosphate [chloroplast] | several | - | - | -
omega-6 desaturase (18:1(9Z)/16:2(7Z,10Z)) (DGDG) (No6) | 0.0021259 prot_Q2HZ23 [cytosol] + 0.0021259 prot_O48663 [cytosol] + pmet_DGDGW6DS1819Z1627Z10Z [chloroplast] => Digalactosyldiacylglycerol (1-(9Z)-octadecenoyl,2-(7Z,10Z)-hexadecadienoyl, 18:1(9Z)/16:2(7Z,10Z)) [chloroplast] + Reduced ferredoxin [chloroplast] + 2 H2O [chloroplast] + 4 Nicotinamide adenine dinucleotide phosphate [chloroplast] | several | - | O48663 and Q2HZ24 | -
omega-6 desaturase (18:1(9Z)/16:2(7Z,10Z)) (DGDG) (No7) | 0.0021259 prot_Q2HZ23 [cytosol] + pmet_DGDGW6DS1819Z1627Z10Z [chloroplast] => Digalactosyldiacylglycerol (1-(9Z)-octadecenoyl,2-(7Z,10Z)-hexadecadienoyl, 18:1(9Z)/16:2(7Z,10Z)) [chloroplast] + Reduced ferredoxin [chloroplast] + 2 H2O [chloroplast] + 4 Nicotinamide adenine dinucleotide phosphate [chloroplast] | several | - | Q2HZ24 | -
omega-6 desaturase (18:2(9Z,12Z)/16:1(7Z)) (DGDG) (arm) | Digalactosyldiacylglycerol (1-(9Z)-octadecenoyl,2-(7Z)-hexadecenoyl, 18:1(9Z)/16:1(7Z)) + Oxidized ferredoxin + 4 Nicotinamide adenine dinucleotide phosphate - reduced + O2 => pmet_DGDGW6DS1829Z12Z1617Z | chloroplast | - | (O48663 and A0A2K3CTD8) or (A0A2K3DQ46 and A0A2K3CTD8) or (O48663 and Q2HZ22) or (A0A2K3DQ46 and Q2HZ22) or (O48663 and Q2HZ21) or (A0A2K3DQ46 and Q2HZ21) or (O48663 and Q2HZ24) or (A0A2K3DQ46 and Q2HZ24) or (O48663 and Q2HZ23) or (A0A2K3DQ46 and Q2HZ23) | -
omega-6 desaturase (18:2(9Z,12Z)/16:1(7Z)) (DGDG) (No1) | 0.0021259 prot_O48663 [cytosol] + pmet_DGDGW6DS1829Z12Z1617Z [chloroplast] => Digalactosyldiacylglycerol (1-(9Z,12Z)-octadecadienoyl,2-(7Z)-hexadecenoyl, 18:2(9Z,12Z)/16:1(7Z)) [chloroplast] + Reduced ferredoxin [chloroplast] + 2 H2O [chloroplast] + 4 Nicotinamide adenine dinucleotide phosphate [chloroplast] | several | - | O48663 | -
digalactosyl-diacylglycerol galactohydrolase (18:2(9Z,12Z)/16:1(7Z)) (No1) | Digalactosyldiacylglycerol (1-(9Z,12Z)-octadecadienoyl,2-(7Z)-hexadecenoyl, 18:2(9Z,12Z)/16:1(7Z)) [chloroplast] + H2O [chloroplast] + 7.6947e-05 prot_A0A2K3E6D1 [cytosol] => D-Galactose [chloroplast] + Monogalactosyldiacylglycerol (1-(9Z,12Z)-octadecadienoyl,2-(7Z)-hexadecenoyl, 18:2(9Z,12Z)/16:1(7Z)) [chloroplast] | several | - | A0A2K3E6D1 | -
omega-6 desaturase (18:2(9Z,12Z)/16:2(7Z,10Z)) (DGDG) (arm) | Digalactosyldiacylglycerol (1-(9Z,12Z)-octadecadienoyl,2-(7Z)-hexadecenoyl, 18:2(9Z,12Z)/16:1(7Z)) + Oxidized ferredoxin + 4 Nicotinamide adenine dinucleotide phosphate - reduced + O2 => pmet_DGDGW6DS1829Z12Z1627Z10Z2 | chloroplast | - | (O48663 and A0A2K3CTD8) or (A0A2K3DQ46 and A0A2K3CTD8) or (O48663 and Q2HZ22) or (A0A2K3DQ46 and Q2HZ22) or (O48663 and Q2HZ21) or (A0A2K3DQ46 and Q2HZ21) or (O48663 and Q2HZ24) or (A0A2K3DQ46 and Q2HZ24) or (O48663 and Q2HZ23) or (A0A2K3DQ46 and Q2HZ23) | -
omega-6 desaturase (18:2(9Z,12Z)/16:2(7Z,10Z)) (DGDG) (No1) | 0.0021259 prot_O48663 [cytosol] + pmet_DGDGW6DS1829Z12Z1627Z10Z2 [chloroplast] => Digalactosyldiacylglycerol (1-(9Z,12Z)-octadecadienoyl,2-(7Z,10Z)-hexadecadienoyl, 18:2(9Z,12Z)/16:2(7Z,10Z)) [chloroplast] + Reduced ferredoxin [chloroplast] + 2 H2O [chloroplast] + 4 Nicotinamide adenine dinucleotide phosphate [chloroplast] | several | - | O48663 | -
omega-6 desaturase (18:2(9Z,12Z)/16:2(7Z,10Z)) (DGDG) (No2) | 0.0021259 prot_Q2HZ22 [cytosol] + 0.0021259 prot_O48663 [cytosol] + pmet_DGDGW6DS1829Z12Z1627Z10Z2 [chloroplast] => Digalactosyldiacylglycerol (1-(9Z,12Z)-octadecadienoyl,2-(7Z,10Z)-hexadecadienoyl, 18:2(9Z,12Z)/16:2(7Z,10Z)) [chloroplast] + Reduced ferredoxin [chloroplast] + 2 H2O [chloroplast] + 4 Nicotinamide adenine dinucleotide phosphate [chloroplast] | several | - | O48663 and Q2HZ22 | -
omega-6 desaturase (18:2(9Z,12Z)/16:2(7Z,10Z)) (DGDG) (No3) | 0.0021259 prot_Q2HZ22 [cytosol] + pmet_DGDGW6DS1829Z12Z1627Z10Z2 [chloroplast] => Digalactosyldiacylglycerol (1-(9Z,12Z)-octadecadienoyl,2-(7Z,10Z)-hexadecadienoyl, 18:2(9Z,12Z)/16:2(7Z,10Z)) [chloroplast] + Reduced ferredoxin [chloroplast] + 2 H2O [chloroplast] + 4 Nicotinamide adenine dinucleotide phosphate [chloroplast] | several | - | Q2HZ22 | -
omega-6 desaturase (18:2(9Z,12Z)/16:2(7Z,10Z)) (DGDG) (No4) | 0.0021259 prot_Q2HZ24 [cytosol] + 0.0021259 prot_O48663 [cytosol] + pmet_DGDGW6DS1829Z12Z1627Z10Z2 [chloroplast] => Digalactosyldiacylglycerol (1-(9Z,12Z)-octadecadienoyl,2-(7Z,10Z)-hexadecadienoyl, 18:2(9Z,12Z)/16:2(7Z,10Z)) [chloroplast] + Reduced ferredoxin [chloroplast] + 2 H2O [chloroplast] + 4 Nicotinamide adenine dinucleotide phosphate [chloroplast] | several | - | O48663 | -
omega-6 desaturase (18:2(9Z,12Z)/16:2(7Z,10Z)) (DGDG) (No5) | 0.0021259 prot_Q2HZ24 [cytosol] + pmet_DGDGW6DS1829Z12Z1627Z10Z2 [chloroplast] => Digalactosyldiacylglycerol (1-(9Z,12Z)-octadecadienoyl,2-(7Z,10Z)-hexadecadienoyl, 18:2(9Z,12Z)/16:2(7Z,10Z)) [chloroplast] + Reduced ferredoxin [chloroplast] + 2 H2O [chloroplast] + 4 Nicotinamide adenine dinucleotide phosphate [chloroplast] | several | - | - | -
omega-6 desaturase (18:2(9Z,12Z)/16:2(7Z,10Z)) (DGDG) (No6) | 0.0021259 prot_Q2HZ23 [cytosol] + 0.0021259 prot_O48663 [cytosol] + pmet_DGDGW6DS1829Z12Z1627Z10Z2 [chloroplast] => Digalactosyldiacylglycerol (1-(9Z,12Z)-octadecadienoyl,2-(7Z,10Z)-hexadecadienoyl, 18:2(9Z,12Z)/16:2(7Z,10Z)) [chloroplast] + Reduced ferredoxin [chloroplast] + 2 H2O [chloroplast] + 4 Nicotinamide adenine dinucleotide phosphate [chloroplast] | several | - | O48663 and Q2HZ24 | -
omega-6 desaturase (18:2(9Z,12Z)/16:2(7Z,10Z)) (DGDG) (No7) | 0.0021259 prot_Q2HZ23 [cytosol] + pmet_DGDGW6DS1829Z12Z1627Z10Z2 [chloroplast] => Digalactosyldiacylglycerol (1-(9Z,12Z)-octadecadienoyl,2-(7Z,10Z)-hexadecadienoyl, 18:2(9Z,12Z)/16:2(7Z,10Z)) [chloroplast] + Reduced ferredoxin [chloroplast] + 2 H2O [chloroplast] + 4 Nicotinamide adenine dinucleotide phosphate [chloroplast] | several | - | Q2HZ24 | -
omega-6 desaturase (18:2(9Z,12Z)/16:1(7Z)) (DGDG) (No2) | 0.0021259 prot_Q2HZ22 [cytosol] + 0.0021259 prot_O48663 [cytosol] + pmet_DGDGW6DS1829Z12Z1617Z [chloroplast] => Digalactosyldiacylglycerol (1-(9Z,12Z)-octadecadienoyl,2-(7Z)-hexadecenoyl, 18:2(9Z,12Z)/16:1(7Z)) [chloroplast] + Reduced ferredoxin [chloroplast] + 2 H2O [chloroplast] + 4 Nicotinamide adenine dinucleotide phosphate [chloroplast] | several | - | O48663 and Q2HZ22 | -
omega-6 desaturase (18:2(9Z,12Z)/16:1(7Z)) (DGDG) (No3) | 0.0021259 prot_Q2HZ22 [cytosol] + pmet_DGDGW6DS1829Z12Z1617Z [chloroplast] => Digalactosyldiacylglycerol (1-(9Z,12Z)-octadecadienoyl,2-(7Z)-hexadecenoyl, 18:2(9Z,12Z)/16:1(7Z)) [chloroplast] + Reduced ferredoxin [chloroplast] + 2 H2O [chloroplast] + 4 Nicotinamide adenine dinucleotide phosphate [chloroplast] | several | - | Q2HZ22 | -
omega-6 desaturase (18:2(9Z,12Z)/16:1(7Z)) (DGDG) (No4) | 0.0021259 prot_Q2HZ24 [cytosol] + 0.0021259 prot_O48663 [cytosol] + pmet_DGDGW6DS1829Z12Z1617Z [chloroplast] => Digalactosyldiacylglycerol (1-(9Z,12Z)-octadecadienoyl,2-(7Z)-hexadecenoyl, 18:2(9Z,12Z)/16:1(7Z)) [chloroplast] + Reduced ferredoxin [chloroplast] + 2 H2O [chloroplast] + 4 Nicotinamide adenine dinucleotide phosphate [chloroplast] | several | - | O48663 | -
omega-6 desaturase (18:2(9Z,12Z)/16:1(7Z)) (DGDG) (No5) | 0.0021259 prot_Q2HZ24 [cytosol] + pmet_DGDGW6DS1829Z12Z1617Z [chloroplast] => Digalactosyldiacylglycerol (1-(9Z,12Z)-octadecadienoyl,2-(7Z)-hexadecenoyl, 18:2(9Z,12Z)/16:1(7Z)) [chloroplast] + Reduced ferredoxin [chloroplast] + 2 H2O [chloroplast] + 4 Nicotinamide adenine dinucleotide phosphate [chloroplast] | several | - | - | -
omega-6 desaturase (18:2(9Z,12Z)/16:1(7Z)) (DGDG) (No6) | 0.0021259 prot_Q2HZ23 [cytosol] + 0.0021259 prot_O48663 [cytosol] + pmet_DGDGW6DS1829Z12Z1617Z [chloroplast] => Digalactosyldiacylglycerol (1-(9Z,12Z)-octadecadienoyl,2-(7Z)-hexadecenoyl, 18:2(9Z,12Z)/16:1(7Z)) [chloroplast] + Reduced ferredoxin [chloroplast] + 2 H2O [chloroplast] + 4 Nicotinamide adenine dinucleotide phosphate [chloroplast] | several | - | O48663 and Q2HZ24 | -
omega-6 desaturase (18:2(9Z,12Z)/16:1(7Z)) (DGDG) (No7) | 0.0021259 prot_Q2HZ23 [cytosol] + pmet_DGDGW6DS1829Z12Z1617Z [chloroplast] => Digalactosyldiacylglycerol (1-(9Z,12Z)-octadecadienoyl,2-(7Z)-hexadecenoyl, 18:2(9Z,12Z)/16:1(7Z)) [chloroplast] + Reduced ferredoxin [chloroplast] + 2 H2O [chloroplast] + 4 Nicotinamide adenine dinucleotide phosphate [chloroplast] | several | - | Q2HZ24 | -
digalatcosyldiacylglycerol palmitate delta7-desaturase (18:1(9Z)/16:1(7Z)) (No2) | 0.0021259 prot_Q2HZ22 [cytosol] + 0.0021259 prot_O48663 [cytosol] + pmet_DGDGD7DS1819Z1617Z [chloroplast] => Digalactosyldiacylglycerol (1-(9Z)-octadecenoyl,2-(7Z)-hexadecenoyl, 18:1(9Z)/16:1(7Z)) [chloroplast] + Reduced ferredoxin [chloroplast] + 2 H2O [chloroplast] + 4 Nicotinamide adenine dinucleotide phosphate [chloroplast] | several | - | - | -
digalatcosyldiacylglycerol palmitate delta7-desaturase (18:1(9Z)/16:1(7Z)) (No3) | 0.0021259 prot_Q2HZ22 [cytosol] + pmet_DGDGD7DS1819Z1617Z [chloroplast] => Digalactosyldiacylglycerol (1-(9Z)-octadecenoyl,2-(7Z)-hexadecenoyl, 18:1(9Z)/16:1(7Z)) [chloroplast] + Reduced ferredoxin [chloroplast] + 2 H2O [chloroplast] + 4 Nicotinamide adenine dinucleotide phosphate [chloroplast] | several | - | O48663 and Q2HZ22 | -
digalatcosyldiacylglycerol palmitate delta7-desaturase (18:1(9Z)/16:1(7Z)) (No4) | 0.0021259 prot_Q2HZ24 [cytosol] + 0.0021259 prot_O48663 [cytosol] + pmet_DGDGD7DS1819Z1617Z [chloroplast] => Digalactosyldiacylglycerol (1-(9Z)-octadecenoyl,2-(7Z)-hexadecenoyl, 18:1(9Z)/16:1(7Z)) [chloroplast] + Reduced ferredoxin [chloroplast] + 2 H2O [chloroplast] + 4 Nicotinamide adenine dinucleotide phosphate [chloroplast] | several | - | Q2HZ22 | -
digalatcosyldiacylglycerol palmitate delta7-desaturase (18:1(9Z)/16:1(7Z)) (No5) | 0.0021259 prot_Q2HZ24 [cytosol] + pmet_DGDGD7DS1819Z1617Z [chloroplast] => Digalactosyldiacylglycerol (1-(9Z)-octadecenoyl,2-(7Z)-hexadecenoyl, 18:1(9Z)/16:1(7Z)) [chloroplast] + Reduced ferredoxin [chloroplast] + 2 H2O [chloroplast] + 4 Nicotinamide adenine dinucleotide phosphate [chloroplast] | several | - | Q2HZ22 | -
digalatcosyldiacylglycerol palmitate delta7-desaturase (18:1(9Z)/16:1(7Z)) (No6) | 0.0021259 prot_Q2HZ23 [cytosol] + 0.0021259 prot_O48663 [cytosol] + pmet_DGDGD7DS1819Z1617Z [chloroplast] => Digalactosyldiacylglycerol (1-(9Z)-octadecenoyl,2-(7Z)-hexadecenoyl, 18:1(9Z)/16:1(7Z)) [chloroplast] + Reduced ferredoxin [chloroplast] + 2 H2O [chloroplast] + 4 Nicotinamide adenine dinucleotide phosphate [chloroplast] | several | - | O48663 | -
digalatcosyldiacylglycerol palmitate delta7-desaturase (18:1(9Z)/16:1(7Z)) (No7) | 0.0021259 prot_Q2HZ23 [cytosol] + pmet_DGDGD7DS1819Z1617Z [chloroplast] => Digalactosyldiacylglycerol (1-(9Z)-octadecenoyl,2-(7Z)-hexadecenoyl, 18:1(9Z)/16:1(7Z)) [chloroplast] + Reduced ferredoxin [chloroplast] + 2 H2O [chloroplast] + 4 Nicotinamide adenine dinucleotide phosphate [chloroplast] | several | - | - | -
digalactosyl-diacylglycerol galactohydrolase (18:1(9Z)/16:0) (No1) | Digalactosyldiacylglycerol (1-(9Z)-octadecenoyl,2-hexadecanoyl, 18:1(9Z)/16:0) [chloroplast] + H2O [chloroplast] + 7.6947e-05 prot_A0A2K3E6D1 [cytosol] => D-Galactose [chloroplast] + Monogalactosyldiacylglycerol (1-(9Z)-octadecenoyl,2-hexadecanoyl, 18:1(9Z)/16:0) [chloroplast] | several | - | A0A2K3E6D1 | -
monogalatcosyldiacylglycerol palmitate delta7-desaturase (18:1(9Z)/16:1(7Z)) (arm) | Oxidized ferredoxin + Monogalactosyldiacylglycerol (1-(9Z)-octadecenoyl,2-hexadecanoyl, 18:1(9Z)/16:0) + 4 Nicotinamide adenine dinucleotide phosphate - reduced + O2 => pmet_MGDGD7DS1819Z1617Z | chloroplast | - | (O48663 and A0A2K3CTD8) or (A0A2K3DD32 and A0A2K3CTD8) or (O48663 and Q2HZ22) or (A0A2K3DD32 and Q2HZ22) or (O48663 and Q2HZ21) or (A0A2K3DD32 and Q2HZ21) or (O48663 and Q2HZ24) or (A0A2K3DD32 and Q2HZ24) or (O48663 and Q2HZ23) or (A0A2K3DD32 and Q2HZ23) | -
monogalatcosyldiacylglycerol palmitate delta7-desaturase (18:1(9Z)/16:1(7Z)) (No1) | 0.0021259 prot_O48663 [cytosol] + pmet_MGDGD7DS1819Z1617Z [chloroplast] => Reduced ferredoxin [chloroplast] + 2 H2O [chloroplast] + Monogalactosyldiacylglycerol (1-(9Z)-octadecenoyl,2-(7Z)-hexadecenoyl, 18:1(9Z)/16:1(7Z)) [chloroplast] + 4 Nicotinamide adenine dinucleotide phosphate [chloroplast] | several | - | O48663 | -
monogalatcosyldiacylglycerol palmitate delta7-desaturase (18:1(9Z)/16:1(7Z)) (No2) | 0.0021259 prot_Q2HZ22 [cytosol] + 0.0021259 prot_O48663 [cytosol] + pmet_MGDGD7DS1819Z1617Z [chloroplast] => Reduced ferredoxin [chloroplast] + 2 H2O [chloroplast] + Monogalactosyldiacylglycerol (1-(9Z)-octadecenoyl,2-(7Z)-hexadecenoyl, 18:1(9Z)/16:1(7Z)) [chloroplast] + 4 Nicotinamide adenine dinucleotide phosphate [chloroplast] | several | - | O48663 and Q2HZ22 | -
monogalatcosyldiacylglycerol palmitate delta7-desaturase (18:1(9Z)/16:1(7Z)) (No3) | 0.0021259 prot_Q2HZ22 [cytosol] + pmet_MGDGD7DS1819Z1617Z [chloroplast] => Reduced ferredoxin [chloroplast] + 2 H2O [chloroplast] + Monogalactosyldiacylglycerol (1-(9Z)-octadecenoyl,2-(7Z)-hexadecenoyl, 18:1(9Z)/16:1(7Z)) [chloroplast] + 4 Nicotinamide adenine dinucleotide phosphate [chloroplast] | several | - | Q2HZ22 | -
monogalatcosyldiacylglycerol palmitate delta7-desaturase (18:1(9Z)/16:1(7Z)) (No4) | 0.0021259 prot_Q2HZ24 [cytosol] + 0.0021259 prot_O48663 [cytosol] + pmet_MGDGD7DS1819Z1617Z [chloroplast] => Reduced ferredoxin [chloroplast] + 2 H2O [chloroplast] + Monogalactosyldiacylglycerol (1-(9Z)-octadecenoyl,2-(7Z)-hexadecenoyl, 18:1(9Z)/16:1(7Z)) [chloroplast] + 4 Nicotinamide adenine dinucleotide phosphate [chloroplast] | several | - | O48663 | -
monogalatcosyldiacylglycerol palmitate delta7-desaturase (18:1(9Z)/16:1(7Z)) (No5) | 0.0021259 prot_Q2HZ24 [cytosol] + pmet_MGDGD7DS1819Z1617Z [chloroplast] => Reduced ferredoxin [chloroplast] + 2 H2O [chloroplast] + Monogalactosyldiacylglycerol (1-(9Z)-octadecenoyl,2-(7Z)-hexadecenoyl, 18:1(9Z)/16:1(7Z)) [chloroplast] + 4 Nicotinamide adenine dinucleotide phosphate [chloroplast] | several | - | - | -
monogalatcosyldiacylglycerol palmitate delta7-desaturase (18:1(9Z)/16:1(7Z)) (No6) | 0.0021259 prot_Q2HZ23 [cytosol] + 0.0021259 prot_O48663 [cytosol] + pmet_MGDGD7DS1819Z1617Z [chloroplast] => Reduced ferredoxin [chloroplast] + 2 H2O [chloroplast] + Monogalactosyldiacylglycerol (1-(9Z)-octadecenoyl,2-(7Z)-hexadecenoyl, 18:1(9Z)/16:1(7Z)) [chloroplast] + 4 Nicotinamide adenine dinucleotide phosphate [chloroplast] | several | - | O48663 and Q2HZ24 | -
monogalatcosyldiacylglycerol palmitate delta7-desaturase (18:1(9Z)/16:1(7Z)) (No7) | 0.0021259 prot_Q2HZ23 [cytosol] + pmet_MGDGD7DS1819Z1617Z [chloroplast] => Reduced ferredoxin [chloroplast] + 2 H2O [chloroplast] + Monogalactosyldiacylglycerol (1-(9Z)-octadecenoyl,2-(7Z)-hexadecenoyl, 18:1(9Z)/16:1(7Z)) [chloroplast] + 4 Nicotinamide adenine dinucleotide phosphate [chloroplast] | several | - | Q2HZ24 | -
omega-6 desaturase (18:2(9Z,12Z)/16:0) (MGDG) (arm) | Oxidized ferredoxin + Monogalactosyldiacylglycerol (1-(9Z)-octadecenoyl,2-hexadecanoyl, 18:1(9Z)/16:0) + 4 Nicotinamide adenine dinucleotide phosphate - reduced + O2 => pmet_MGDGW6DS1829Z12Z160 | chloroplast | - | (O48663 and A0A2K3CTD8) or (O48663 and Q2HZ22) or (O48663 and Q2HZ21) or (O48663 and Q2HZ24) or (O48663 and Q2HZ23) | -
omega-6 desaturase (18:2(9Z,12Z)/16:0) (MGDG) (No1) | 0.0021259 prot_O48663 [cytosol] + pmet_MGDGW6DS1829Z12Z160 [chloroplast] => Reduced ferredoxin [chloroplast] + 2 H2O [chloroplast] + Monogalactosyldiacylglycerol (1-(9Z,12Z)-octadecadienoyl,2-hexadecanoyl, 18:2(9Z,12Z)/16:0) [chloroplast] + 4 Nicotinamide adenine dinucleotide phosphate [chloroplast] | several | - | O48663 | -
monogalatcosyldiacylglycerol palmitate delta7-desaturase (18:2(9Z,12Z)/16:1(7Z)) (arm) | Oxidized ferredoxin + Monogalactosyldiacylglycerol (1-(9Z,12Z)-octadecadienoyl,2-hexadecanoyl, 18:2(9Z,12Z)/16:0) + 4 Nicotinamide adenine dinucleotide phosphate - reduced + O2 => pmet_MGDGD7DS1829Z12Z1617Z | chloroplast | - | (O48663 and A0A2K3CTD8) or (A0A2K3DD32 and A0A2K3CTD8) or (O48663 and Q2HZ22) or (A0A2K3DD32 and Q2HZ22) or (O48663 and Q2HZ21) or (A0A2K3DD32 and Q2HZ21) or (O48663 and Q2HZ24) or (A0A2K3DD32 and Q2HZ24) or (O48663 and Q2HZ23) or (A0A2K3DD32 and Q2HZ23) | -
monogalatcosyldiacylglycerol palmitate delta7-desaturase (18:2(9Z,12Z)/16:1(7Z)) (No1) | 0.0021259 prot_O48663 [cytosol] + pmet_MGDGD7DS1829Z12Z1617Z [chloroplast] => Reduced ferredoxin [chloroplast] + 2 H2O [chloroplast] + Monogalactosyldiacylglycerol (1-(9Z,12Z)-octadecadienoyl,2-(7Z)-hexadecenoyl, 18:2(9Z,12Z)/16:1(7Z)) [chloroplast] + 4 Nicotinamide adenine dinucleotide phosphate [chloroplast] | several | - | O48663 | -
monogalatcosyldiacylglycerol palmitate delta7-desaturase (18:2(9Z,12Z)/16:1(7Z)) (No2) | 0.0021259 prot_Q2HZ22 [cytosol] + 0.0021259 prot_O48663 [cytosol] + pmet_MGDGD7DS1829Z12Z1617Z [chloroplast] => Reduced ferredoxin [chloroplast] + 2 H2O [chloroplast] + Monogalactosyldiacylglycerol (1-(9Z,12Z)-octadecadienoyl,2-(7Z)-hexadecenoyl, 18:2(9Z,12Z)/16:1(7Z)) [chloroplast] + 4 Nicotinamide adenine dinucleotide phosphate [chloroplast] | several | - | O48663 and Q2HZ22 | -
monogalatcosyldiacylglycerol palmitate delta7-desaturase (18:2(9Z,12Z)/16:1(7Z)) (No3) | 0.0021259 prot_Q2HZ22 [cytosol] + pmet_MGDGD7DS1829Z12Z1617Z [chloroplast] => Reduced ferredoxin [chloroplast] + 2 H2O [chloroplast] + Monogalactosyldiacylglycerol (1-(9Z,12Z)-octadecadienoyl,2-(7Z)-hexadecenoyl, 18:2(9Z,12Z)/16:1(7Z)) [chloroplast] + 4 Nicotinamide adenine dinucleotide phosphate [chloroplast] | several | - | Q2HZ22 | -
monogalatcosyldiacylglycerol palmitate delta7-desaturase (18:2(9Z,12Z)/16:1(7Z)) (No4) | 0.0021259 prot_Q2HZ24 [cytosol] + 0.0021259 prot_O48663 [cytosol] + pmet_MGDGD7DS1829Z12Z1617Z [chloroplast] => Reduced ferredoxin [chloroplast] + 2 H2O [chloroplast] + Monogalactosyldiacylglycerol (1-(9Z,12Z)-octadecadienoyl,2-(7Z)-hexadecenoyl, 18:2(9Z,12Z)/16:1(7Z)) [chloroplast] + 4 Nicotinamide adenine dinucleotide phosphate [chloroplast] | several | - | O48663 | -
monogalatcosyldiacylglycerol palmitate delta7-desaturase (18:2(9Z,12Z)/16:1(7Z)) (No5) | 0.0021259 prot_Q2HZ24 [cytosol] + pmet_MGDGD7DS1829Z12Z1617Z [chloroplast] => Reduced ferredoxin [chloroplast] + 2 H2O [chloroplast] + Monogalactosyldiacylglycerol (1-(9Z,12Z)-octadecadienoyl,2-(7Z)-hexadecenoyl, 18:2(9Z,12Z)/16:1(7Z)) [chloroplast] + 4 Nicotinamide adenine dinucleotide phosphate [chloroplast] | several | - | - | -
monogalatcosyldiacylglycerol palmitate delta7-desaturase (18:2(9Z,12Z)/16:1(7Z)) (No6) | 0.0021259 prot_Q2HZ23 [cytosol] + 0.0021259 prot_O48663 [cytosol] + pmet_MGDGD7DS1829Z12Z1617Z [chloroplast] => Reduced ferredoxin [chloroplast] + 2 H2O [chloroplast] + Monogalactosyldiacylglycerol (1-(9Z,12Z)-octadecadienoyl,2-(7Z)-hexadecenoyl, 18:2(9Z,12Z)/16:1(7Z)) [chloroplast] + 4 Nicotinamide adenine dinucleotide phosphate [chloroplast] | several | - | O48663 and Q2HZ24 | -